Cardiolipin Biosynthesis CL(20:2(11Z,14Z)/22:5(4Z,7Z,10Z,13Z,16Z)/22:5(7Z,10Z,13Z,16Z,19Z)/20:4(5Z,8Z,11Z,14Z)) (SMP0253697)

Organism: Homo sapiens
Category: Metabolite Pathway / Metabolic

Reactions among these elements:
1. Dihydroxyacetone phosphate + NADH => Glycerol 3-phosphate + NAD; catalyst: Glycerol-3-phosphate dehydrogenase [NAD(+)], cytoplasmic (GPD1)
2. Eicosadienoyl-CoA + Glycerol 3-phosphate => Coenzyme A + LysoPA(20:2(11Z,14Z)/0:0); catalyst: Glycerol-3-phosphate acyltransferase (GPAM)
3. LysoPA(20:2(11Z,14Z)/0:0) + Osbondoyl-CoA => Coenzyme A + PA(20:2(11Z,14Z)/22:5(4Z,7Z,10Z,13Z,16Z)); catalyst: 1-Acyl-sn-glycerol-3-phosphate acyltransferase epsilon

Proteins:
Glycerol-3-phosphate dehydrogenase [NAD(+)], cytoplasmic (GPD1, P21695); 1-Acyl-sn-glycerol-3-phosphate acyltransferase epsilon (AGPAT5, Q9NUQ2); Phosphatidate cytidylyltransferase 2 (CDS2, O95674); CDP-diacylglycerol--glycerol-3-phosphate 3-phosphatidyltransferase, mitochondrial (PGS1, Q32NB8); Phosphatidylglycerophosphatase and protein-tyrosine phosphatase 1 (PTPMT1, Q8WUK0); Cardiolipin synthase (CRLS1, Q9UJA2); Glycerol-3-phosphate acyltransferase

Genes in the diagram:
GPAM

Metabolites:
CDP-DG(22:5(7Z,10Z,13Z,16Z,19Z)/20:4(5Z,8Z,11Z,14Z)); Coenzyme A; Cytidine monophosphate; Cytidine triphosphate; Dihydroxyacetone phosphate; Eicosadienoyl-CoA; Glycerol 3-phosphate; Hydrogen Ion; LysoPA(20:2(11Z,14Z)/0:0); NAD; NADH; Osbondoyl-CoA; PA(20:2(11Z,14Z)/22:5(4Z,7Z,10Z,13Z,16Z)); PG(16:0/16:0); Phosphate; Pyrophosphate; Water

Summary:
Cardiolipin (CL) is an important component of the inner mitochondrial membrane where it constitutes about 20% of the total lipid composition. It is essential for the optimal function of numerous enzymes that are involved in mitochondrial energy metabolism (Wikipedia). Cardiolipin biosynthesis occurs mainly in the mitochondria, but there also exists an alternative synthesis route for CDP-diacylglycerol that takes place in the endoplasmic reticulum. This second route may supplement this pathway. All membrane-localized enzymes are coloured dark green in the image. First, dihydroxyacetone phosphate (or glycerone phosphate) from glycolysis is used by the cytosolic enzyme glycerol-3-phosphate dehydrogenase [NAD(+)] to synthesize sn-glycerol 3-phosphate. Second, the mitochondrial outer membrane enzyme glycerol-3-phosphate acyltransferase esterifies an acyl-group to the sn-1 position of sn-glycerol 3-phosphate to form 1-acyl-sn-glycerol 3-phosphate (lysophosphatidic acid or LPA). Third, the enzyme 1-acyl-sn-glycerol-3-phosphate acyltransferase converts LPA into phosphatidic acid (PA or 1,2-diacyl-sn-glycerol 3-phosphate) by esterifying an acyl-group to the sn-2 position of the glycerol backbone. PA is then transferred to the inner mitochondrial membrane to continue cardiolipin synthesis. Fourth, magnesium-dependent phosphatidate cytidylyltransferase catalyzes the conversion of PA into CDP-diacylglycerol. Fifth, CDP-diacylglycerol--glycerol-3-phosphate 3-phosphatidyltransferase synthesizes phosphatidylglycerophosphate (PGP). Sixth, phosphatidylglycerophosphatase and protein-tyrosine phosphatase dephosphorylates PGP to form phosphatidylglycerol (PG). Last, cardiolipin synthase catalyzes the synthesis of cardiolipin by transferring a phosphatidyl group from a second CDP-diacylglycerol to PG. It requires a divalent metal cation cofactor.

References:
PMID 16678169, PMID 21173190, PMID 22409430, PMID 16460752, PMID 24549054, PMID 7772607, PMID 14702039, PMID 17974005